Penicillin and cephalosporin biosynthesis in Syntrophobotulus glycolicus (strain DSM 8271 / FlGlyR)
Subsystem of Path2Models BMID000000141320, a genome-scale metabolic model of Syntrophobotulus glycolicus (strain DSM 8271 / FlGlyR). It holds 1 reaction and 1 gene.
The model assigns no subsystems; reactions are grouped by the KEGG pathway of their KEGG reaction, so a group may be only a fragment of its pathway. Arrows are two-way because the pipeline did not curate directions.

- H(+) + deacetylcephalosporin C(1-) + acetate <=> cephalosporin C(1-) + H2O in the intracellular. Cephalosporin-C acetylhdrolase (EC 3.1.1.41), encoded by MetaCyc_GHJ4_292_MONOMER.